Selenocompound metabolism in Lactobacillus acidophilus (strain 30SC)
Subsystem of Path2Models BMID000000140776, a genome-scale metabolic model of Lactobacillus acidophilus (strain 30SC). It holds 6 reactions and 6 genes.
The model assigns no subsystems; reactions are grouped by the KEGG pathway of their KEGG reaction, so a group may be only a fragment of its pathway. Arrows are two-way because the pipeline did not curate directions.

reaction | equation | compartment | EC | gene rule | PMID
Hydrogen selenide:NADP+ oxidoreductase | 2 H(+) + 3 H2O + 3 NADP(+) + hydrogen selenide ⇌ 5 H(+) + selenous acid + 3 NADPH | intracellular | 1.8.1.2, 1.8.1.9 | LAC30SC_02270 or LAC30SC_03395 | -
Selenomethionine:tRNAMet ligase (AMP-forming) | diphosphate(3-) + AMP + Sem-tRNA(Met) ⇌ L-selenomethionine + ATP + tRNA(Met) | intracellular | 6.1.1.10 | LAC30SC_01030 | -
L-selenocysteine selenide-lyase (L-alanine-forming) | H(+) + L-alanine zwitterion + an oxidized electron acceptor + hydrogen selenide ⇌ AH2 + L-selenocysteine zwitterion | intracellular | 4.4.1.16 | LAC30SC_06410 or MetaCyc_GHOY_1278_MONOMER | -
Se-methyl-L-selenocysteine methaneselenol-lyase (deaminating; pyruvate-forming) | H2O + Se-methyl-L-selenocysteine zwitterion ⇌ NH4(+) + pyruvate + methylselenol | intracellular | 4.4.1.16 | LAC30SC_06410 | -
methaneselenol:NADP+ oxidoreductase | 2 H2O + 2 NADP(+) + methylselenol ⇌ 2 H(+) + Methylselenic acid + 2 NADPH | intracellular | 1.8.1.9 | LAC30SC_02270 or LAC30SC_03395 | -
Selenocystathionine L-homocysteine-lyase (deaminating) | 2 H(+) + NH4(+) + pyruvate + selenohomocysteine ⇌ 2 H(+) + L-selenocystathionine + H2O | intracellular | 4.4.1.8 | LAC30SC_03730 | -

Genes: LAC30SC_02270, LAC30SC_03395, LAC30SC_01030, LAC30SC_06410, MetaCyc_GHOY_1278_MONOMER, LAC30SC_03730